AGORA2 Acinetobacter baumannii NIPH 70: Aminosugar metabolism
Organism: Acinetobacter baumannii NIPH 70
9 reactions and 10 genes.

- D-Fructose 6-phosphate + L-glutamine → D-Glucosamine 6-phosphate + L-glutamate in the cytosol. Glutamine-Fructose-6-Phosphate Transaminase (EC 2.6.1.16), encoded by 1217628.3.85.peg.
- N-Acetyl-D-glucosamine 1-phosphate + H+ + UTP → Diphosphate + UDP-N-acetyl-alpha-D-glucosamine(2-) in the cytosol. UDP-N-Acetylglucosamine Diphosphorylase (EC 2.7.7.23), encoded by 1217628.3.86_5_4.peg.
- UDP-N-acetyl-alpha-D-glucosamine(2-) ⇌ UDP-N-acetyl-D-mannosamine in the cytosol. UDP-N-acetylglucosamine 2-epimerase (EC 5.1.3.14), encoded by F915_RS10560 or F915_RS22760.
- H2O + UDP-N-acetyl-alpha-D-glucosamine(2-) ⇌ N-acetyl-D-mannosamine + H+ + UDP in the cytosol. UDP-N-acetyl-D-glucosamine 2-epimerase (Hydrolysis) (EC 3.2.1.183, 5.1.3.14, 5.1.3.7), encoded by F915_RS10560 or F915_RS22760.
- N-acetyl-D-mannosamine + H2O + Phosphoenolpyruvate → N-acetylneuraminate + phosphate in the cytosol. N-acetylneuraminate synthase (EC 2.5.1.56, 4.1.3.19), encoded by F915_RS22755.
- N-acetylneuraminate + CTP → CMP-N-acetyl-beta-neuraminate(2-) + Diphosphate in the cytosol. CMP Sialic Acid Synthase (EC 2.7.7.43), encoded by F915_RS22740.
- UDP-N-acetyl-alpha-D-glucosamine(2-) ⇌ UDP-N-acetyl-D-galactosamine(2-) in the cytosol. UDP-N-Acetylglucosamine 4-Epimerase (EC 5.1.3.7), encoded by F915_RS13200 or F915_RS22685.
- (R)-3-Hydroxytetradecanoyl-[acyl-carrier protein] + UDP-N-acetyl-alpha-D-glucosamine(2-) ⇌ acyl carrier protein + UDP-3-O-(3-hydroxytetradecanoyl)-N-acetylglucosamine in the cytosol. UDP-N-acetylglucosamine acyltransferase (EC 2.3.1.129), encoded by F915_RS13320.
- Phosphoenolpyruvate + UDP-N-acetyl-alpha-D-glucosamine(2-) ⇌ phosphate + UDP-N-acetyl-3-O-(1-carboxyvinyl)-D-glucosamine in the cytosol. UDP-N-acetylglucosamine 1-carboxyvinyltransferase (EC 2.5.1.7), encoded by F915_RS20125.